A KEGG organism pathway
Organism: Bradyrhizobium brasilense 5G1B (Prokaryotes > Bacteria > Alphaproteobacteria > Bradyrhizobium)
Derived from the reference map by orthology, which does not show that the pathway is active here.

Reaction sequence 1 (genes listed for only part of it):
1) GTP => Formamidopyrimidine nucleoside triphosphate. GTP + H2O <=> Formamidopyrimidine nucleoside triphosphate (R00428, EC 3.5.4.16). Catalysed by GTP cyclohydrolase IA: folE (QA635_17835), folE (QA635_35630).
2) Formamidopyrimidine nucleoside triphosphate => 2,5-Diaminopyrimidine nucleoside triphosphate. Formamidopyrimidine nucleoside triphosphate + H2O <=> 2,5-Diaminopyrimidine nucleoside triphosphate + Formate (R05046, EC 3.5.4.16). Catalysed by GTP cyclohydrolase IA: folE.
3) 2,5-Diaminopyrimidine nucleoside triphosphate <=> 2,5-Diamino-6-(5'-triphosphoryl-3',4'-trihydroxy-2'-oxopentyl)-amino-4-oxopyrimidine (R05048, EC 3.5.4.16). Catalysed by GTP cyclohydrolase IA: folE.
4) 2,5-Diamino-6-(5'-triphosphoryl-3',4'-trihydroxy-2'-oxopentyl)-amino-4-oxopyrimidine => 7,8-Dihydroneopterin 3'-triphosphate. 7,8-Dihydroneopterin 3'-triphosphate + H2O <=> 2,5-Diamino-6-(5'-triphosphoryl-3',4'-trihydroxy-2'-oxopentyl)-amino-4-oxopyrimidine (R04639, EC 3.5.4.16). Catalysed by GTP cyclohydrolase IA: folE.
5) 7,8-Dihydroneopterin 3'-triphosphate => Dihydroneopterin phosphate. Reaction R04638. No gene is listed for this step.
6) Dihydroneopterin phosphate => 7,8-Dihydroneopterin. Reaction R04621. No gene is listed for this step.
Alternative to steps 5-6: 7,8-Dihydroneopterin 3'-triphosphate => 7,8-Dihydroneopterin. 7,8-Dihydroneopterin 3'-triphosphate + 3 H2O <=> 7,8-Dihydroneopterin + 3 Orthophosphate (R04620, EC 3.1.3.1). Catalysed by alkaline phosphatase: QA635_01770; alkaline phosphatase D: family.
7) 7,8-Dihydroneopterin => 6-(Hydroxymethyl)-7,8-dihydropterin. 7,8-Dihydroneopterin <=> Glycolaldehyde + 6-(Hydroxymethyl)-7,8-dihydropterin (R03504, EC 4.1.2.25). Catalysed by 7,8-dihydroneopterin aldolase/epimerase/oxygenase: folB (QA635_28160).
8) 6-(Hydroxymethyl)-7,8-dihydropterin => 6-Hydroxymethyl-7,8-dihydropterin diphosphate. ATP + 6-(Hydroxymethyl)-7,8-dihydropterin <=> AMP + 6-Hydroxymethyl-7,8-dihydropterin diphosphate (R03503, EC 2.7.6.3). Catalysed by 2-amino-4-hydroxy-6-hydroxymethyldihydropteridine diphosphokinase: folK (QA635_28165).
9) From the product of step 7: 6-(Hydroxymethyl)-7,8-dihydropterin => Dihydropteroate. 6-(Hydroxymethyl)-7,8-dihydropterin + 4-Aminobenzoate <=> Dihydropteroate + H2O (R03066, EC 2.5.1.15). Catalysed by dihydropteroate synthase: folP (QA635_28155).
10) From the product of step 8: 6-Hydroxymethyl-7,8-dihydropterin diphosphate => Dihydropteroate. 6-Hydroxymethyl-7,8-dihydropterin diphosphate + 4-Aminobenzoate <=> Diphosphate + Dihydropteroate (R03067, EC 2.5.1.15). Catalysed by dihydropteroate synthase: folP.
11) Dihydropteroate => Dihydrofolate. ATP + Dihydropteroate + L-Glutamate <=> ADP + Orthophosphate + Dihydrofolate (R02237, EC 6.3.2.12, 6.3.2.17). Catalysed by dihydrofolate synthase / folylpolyglutamate synthase: QA635_00430.
12) Dihydrofolate <=> Tetrahydrofolate. Tetrahydrofolate + NAD+ <=> Dihydrofolate + NADH + H+ (R00936, EC 1.5.1.3). Catalysed by dihydrofolate reductase: QA635_13820. Alternatively: Tetrahydrofolate + NADP+ <=> Dihydrofolate + NADPH + H+ (R00939, EC 1.5.1.3). Catalysed by dihydrofolate reductase: QA635_13820.

Reaction sequence 2:
1) GTP => Formamidopyrimidine nucleoside triphosphate. Reaction R00428 (folE), as in step 1 of reaction sequence 1.
2) Formamidopyrimidine nucleoside triphosphate => 2,5-Diaminopyrimidine nucleoside triphosphate. Reaction R05046 (folE), as in step 2 of reaction sequence 1.
3) 2,5-Diaminopyrimidine nucleoside triphosphate => 2,5-Diamino-6-(5'-triphosphoryl-3',4'-trihydroxy-2'-oxopentyl)-amino-4-oxopyrimidine. Reaction R05048 (folE), as in step 3 of reaction sequence 1.
4) 2,5-Diamino-6-(5'-triphosphoryl-3',4'-trihydroxy-2'-oxopentyl)-amino-4-oxopyrimidine => 7,8-Dihydroneopterin 3'-triphosphate. Reaction R04639 (folE), as in step 4 of reaction sequence 1.
5) 7,8-Dihydroneopterin 3'-triphosphate => 6-Carboxy-5,6,7,8-tetrahydropterin. 7,8-Dihydroneopterin 3'-triphosphate + H2O <=> 6-Carboxy-5,6,7,8-tetrahydropterin + Acetaldehyde + Triphosphate (R09959, EC 4.1.2.50). Catalysed by 6-pyruvoyltetrahydropterin/6-carboxytetrahydropterin synthase: QA635_10455.
6) 6-Carboxy-5,6,7,8-tetrahydropterin => 7-Carboxy-7-carbaguanine. 6-Carboxy-5,6,7,8-tetrahydropterin <=> 7-Carboxy-7-carbaguanine + Ammonia (R10002, EC 4.3.99.3). Catalysed by 7-carboxy-7-deazaguanine synthase: queE (QA635_10460).
7) 7-Carboxy-7-carbaguanine => 7-Cyano-7-carbaguanine. 2 ATP + Ammonia + 7-Carboxy-7-carbaguanine <=> 2 AMP + 2 Diphosphate + 7-Cyano-7-carbaguanine (R09978, EC 6.3.4.20). Catalysed by 7-cyano-7-deazaguanine synthase: queC (QA635_21875).
8) 7-Cyano-7-carbaguanine => 7-Aminomethyl-7-carbaguanine. 7-Aminomethyl-7-carbaguanine + 2 NADP+ <=> 7-Cyano-7-carbaguanine + 2 NADPH + 2 H+ (R07605, EC 1.7.1.13). Catalysed by 7-cyano-7-deazaguanine reductase: queF (QA635_21415).

Reaction sequence 3:
1) GTP => (8S)-3',8-Cyclo-7,8-dihydroguanosine 5'-triphosphate. GTP + S-Adenosyl-L-methionine + Reduced acceptor <=> (8S)-3',8-Cyclo-7,8-dihydroguanosine 5'-triphosphate + 5'-Deoxyadenosine + L-Methionine + Acceptor (R09394, EC 4.1.99.22). Catalysed by GTP 3',8-cyclase: moaA (QA635_25920).
2) (8S)-3',8-Cyclo-7,8-dihydroguanosine 5'-triphosphate => Precursor Z. (8S)-3',8-Cyclo-7,8-dihydroguanosine 5'-triphosphate + H2O <=> Precursor Z + Diphosphate (R11372, EC 4.6.1.17). Catalysed by cyclic pyranopterin monophosphate synthase: moaC (QA635_21330).
3) Precursor Z => Molybdopterin. Precursor Z + 2 Thiocarboxy-[sulfur-carrier protein] <=> Molybdopterin + 2 Sulfur-carrier protein (R09395, EC 2.8.1.12). Catalysed by molybdopterin synthase catalytic subunit: QA635_35895.
4) Molybdopterin => Adenylated molybdopterin. ATP + Molybdopterin <=> Diphosphate + Adenylated molybdopterin (R09726, EC 2.7.7.75). Catalysed by molybdopterin adenylyltransferase: moaB (QA635_10590).
5) Adenylated molybdopterin => Molybdoenzyme molybdenum cofactor. Adenylated molybdopterin + Molybdate <=> Molybdoenzyme molybdenum cofactor + AMP + H2O (R09735, EC 2.10.1.1). Catalysed by molybdopterin molybdotransferase: QA635_12480, QA635_14130, QA635_21265.

Further reactions:
GTP => 2,5-Diamino-6-(5-phospho-D-ribosylamino)pyrimidin-4(3H)-one. GTP + 4 H2O <=> Formate + 2,5-Diamino-6-(5-phospho-D-ribosylamino)pyrimidin-4(3H)-one + 2 Orthophosphate (R00425, EC 3.5.4.25). Catalysed by 3,4-dihydroxy 2-butanone 4-phosphate synthase / GTP cyclohydrolase II: ribB (QA635_30870).
7,8-Dihydroneopterin 3'-triphosphate => 6-Pyruvoyltetrahydropterin. 7,8-Dihydroneopterin 3'-triphosphate <=> 6-Pyruvoyltetrahydropterin + Triphosphate (R04286, EC 4.2.3.12). Catalysed by 6-pyruvoyltetrahydropterin/6-carboxytetrahydropterin synthase: QA635_10455.
7,8-Dihydroneopterin => 7,8-Dihydroxanthopterin. 7,8-Dihydroneopterin + Oxygen <=> 7,8-Dihydroxanthopterin + Formate + Glycolaldehyde (R11037, EC 1.13.11.81). Catalysed by 7,8-dihydroneopterin aldolase/epimerase/oxygenase: folB.
7,8-Dihydroneopterin <=> 7,8-Dihydromonapterin (R11073, EC 5.1.99.8). Catalysed by 7,8-dihydroneopterin aldolase/epimerase/oxygenase: folB.
4-(beta-D-Ribofuranosyl)aniline 5'-phosphate + 6-Hydroxymethyl-7,8-dihydropterin diphosphate => N-[(7,8-Dihydropterin-6-yl)methyl]-4-(beta-D-ribofuranosyl)aniline 5'-phosphate. 6-Hydroxymethyl-7,8-dihydropterin diphosphate + 4-(beta-D-Ribofuranosyl)aniline 5'-phosphate <=> N-[(7,8-Dihydropterin-6-yl)methyl]-4-(beta-D-ribofuranosyl)aniline 5'-phosphate + Diphosphate (R10339, EC 2.5.1.105). Catalysed by 7,8-dihydropterin-6-yl-methyl-4-(beta-D-ribofuranosyl)aminobenzene 5'-phosphate synthase: QA635_06880.
Dihydrofolate <=> Folate. Dihydrofolate + NAD+ <=> Folate + NADH + H+ (R02235, EC 1.5.1.3). Catalysed by dihydrofolate reductase: QA635_13820.
Folate => Tetrahydrofolate. Tetrahydrofolate + 2 NAD+ <=> Folate + 2 NADH + 2 H+ (R00937, EC 1.5.1.3). Catalysed by dihydrofolate reductase: QA635_13820.
Tetrahydrofolate <=> THF-L-glutamate. ATP + Tetrahydrofolate + L-Glutamate <=> ADP + Orthophosphate + THF-L-glutamate (R00942, EC 6.3.2.17). Catalysed by dihydrofolate synthase / folylpolyglutamate synthase: QA635_00430.
Folate => Tetrahydrofolate. Tetrahydrofolate + 2 NADP+ <=> Folate + 2 NADPH + 2 H+ (R00940, EC 1.5.1.3). Catalysed by dihydrofolate reductase: QA635_13820.
Dihydrofolate <=> Folate. Dihydrofolate + NADP+ <=> Folate + NADPH + H+ (R02236, EC 1.5.1.3). Catalysed by dihydrofolate reductase: QA635_13820.
4a-Hydroxytetrahydrobiopterin => Dihydrobiopterin. 4a-Hydroxytetrahydrobiopterin <=> Dihydrobiopterin + H2O (R04734, EC 4.2.1.96). Catalysed by 4a-hydroxytetrahydrobiopterin dehydratase: QA635_01710.
7,8-Dihydrobiopterin => Tetrahydrobiopterin. Tetrahydrobiopterin + NADP+ <=> 7,8-Dihydrobiopterin + NADPH + H+ (R11765, EC 1.5.1.3). Catalysed by dihydrofolate reductase: QA635_13820.
Molybdoenzyme molybdenum cofactor => Guanylyl molybdenum cofactor. Molybdoenzyme molybdenum cofactor + GTP <=> Guanylyl molybdenum cofactor + Diphosphate (R11581, EC 2.7.7.77). Catalysed by molybdenum cofactor guanylyltransferase: mobA (QA635_14120).
Chorismate => 4-Amino-4-deoxychorismate. Chorismate + L-Glutamine <=> 4-Amino-4-deoxychorismate + L-Glutamate (R01716, EC 2.6.1.85). Catalysed by para-aminobenzoate synthetase component II: QA635_34070; para-aminobenzoate synthetase component I: pabB (QA635_34065).
THF-polyglutamate <=> THF-polyglutamate. ATP + THF-polyglutamate(n) + L-Glutamate <=> ADP + Orthophosphate + THF-polyglutamate(n+1) (R04241, EC 6.3.2.17). Catalysed by dihydrofolate synthase / folylpolyglutamate synthase: QA635_00430.

Other genes on the map:
QA635_01700: alkaline phosphatase
[EC:3.1.3.1]
QA635_30905: alkaline phosphatase

This pathway is Folate biosynthesis - Bradyrhizobium brasilense 5G1B.
KEGG pathway baut00790
Class: Metabolism > Metabolism of cofactors and vitamins

Modules complete in this genome:
Tetrahydrofolate biosynthesis, GTP => THF (M00126)
Molybdenum cofactor biosynthesis, GTP => molybdenum cofactor (M00880)
PreQ1 biosynthesis, GTP => 7-Aminomethyl-7-deazaguanine (M00988)
